Latilactobacillus_curvatus_ELA204092__testmultiplegenomes.RAST.fbamodel (TheMEMOLab/SalmonMicrobialGenomeAtlas_SMGA): Amino sugar and nucleotide sugar metabolism
Organism: Latilactobacillus curvatus
11 reactions and 12 genes.
The model file names no subsystems; reactions are grouped by the subsystem or pathway that their identifiers have in BiGG, VMH, KEGG or MetaCyc, so a group may be only a fragment of its pathway.

1. N acetylmuramate 6 phosphate hydro lyase N acetyl D glucosamine 6 phosphate forming, EC 4.2.1.126
   H2O + MurNAc 6-phosphate <-> H+ + D-Lactate + N-Acetyl-D-glucosamine 6-phosphate  (cytosol_0)
   Genes: Latilactobacillus_curvatus_ELA204092__testmultiplegenomes.RAST.CDS.1160

2. N-Acetyl-D-glucosamine-6-phosphate amidohydrolase, EC 3.5.1.25
   H2O + N-Acetyl-D-glucosamine 6-phosphate <-> Acetate + D-Glucosamine phosphate  (cytosol_0)
   Genes: Latilactobacillus_curvatus_ELA204092__testmultiplegenomes.RAST.CDS.1780

3. D glucosamine 6 phosphate aminohydrolase ketol isomerizing, EC 3.5.99.6
   H2O + D-Glucosamine phosphate -> NH3 + D-fructose-6-phosphate  (cytosol_0)
   Genes: Latilactobacillus_curvatus_ELA204092__testmultiplegenomes.RAST.CDS.1594

4. D-Glucosamine 1-phosphate 1,6-phosphomutase, EC 5.4.2.10
   D-Glucosamine1-phosphate <-> D-Glucosamine phosphate  (cytosol_0)
   Genes: Latilactobacillus_curvatus_ELA204092__testmultiplegenomes.RAST.CDS.178 or Latilactobacillus_curvatus_ELA204092__testmultiplegenomes.RAST.CDS.357

5. UDP-N-acetylmuramate:NADP+ oxidoreductase, EC 1.1.1.158, 1.3.1.98
   NADP + UDP-MurNAc <-> NADPH + H+ + UDP-N-acetylglucosamine enolpyruvate  (cytosol_0)
   Genes: Latilactobacillus_curvatus_ELA204092__testmultiplegenomes.RAST.CDS.1297

6. Acetyl-CoA:D-glucosamine-1-phosphate N-acetyltransferase, EC 2.3.1.157
   Acetyl-CoA + D-Glucosamine1-phosphate -> CoA + H+ + N-Acetyl-D-glucosamine1-phosphate  (cytosol_0)
   Genes: Latilactobacillus_curvatus_ELA204092__testmultiplegenomes.RAST.CDS.584 and Latilactobacillus_curvatus_ELA204092__testmultiplegenomes.RAST.CDS.584

7. UTP:N-acetyl-alpha-D-glucosamine-1-phosphate uridylyltransferase, EC 2.7.7.23
   UTP + N-Acetyl-D-glucosamine1-phosphate -> PPi + UDP-N-acetylglucosamine  (cytosol_0)
   Genes: Latilactobacillus_curvatus_ELA204092__testmultiplegenomes.RAST.CDS.584 and Latilactobacillus_curvatus_ELA204092__testmultiplegenomes.RAST.CDS.584

8. UDP-N-acetyl-D-glucosamine 2-epimerase, EC 3.2.1.183, 5.1.3.14
   H2O + UDP-N-acetylglucosamine -> UDP + N-Acetyl-D-mannosamine  (cytosol_0)
   Genes: Latilactobacillus_curvatus_ELA204092__testmultiplegenomes.RAST.CDS.1581

9. ATP:N-acyl-D-mannosamine 6-phosphotransferase, EC 2.7.1.60
   ATP + N-Acetyl-D-mannosamine -> ADP + H+ + N-Acetylmannosamine 6-phosphate  (cytosol_0)
   Genes: Latilactobacillus_curvatus_ELA204092__testmultiplegenomes.RAST.CDS.1786 or Latilactobacillus_curvatus_ELA204092__testmultiplegenomes.RAST.CDS.1430

10. UDP-N-acetyl-D-glucosamine 2-epimerase, EC 5.1.3.14
   UDP-N-acetylglucosamine <-> UDP-N-acetyl-D-mannosamine  (cytosol_0)
   Genes: Latilactobacillus_curvatus_ELA204092__testmultiplegenomes.RAST.CDS.1581

11. Phosphoenolpyruvate UDP N acetyl D glucosamine 1 carboxyvinyl transferase, EC 2.5.1.7
   UDP-N-acetylglucosamine + Phosphoenolpyruvate -> Phosphate + UDP-N-acetylglucosamine enolpyruvate  (cytosol_0)
   Genes: Latilactobacillus_curvatus_ELA204092__testmultiplegenomes.RAST.CDS.1428 or Latilactobacillus_curvatus_ELA204092__testmultiplegenomes.RAST.CDS.532